Histidine metabolism in Solobacterium moorei DSM 22971
Subsystem of AGORA 1.03 Solobacterium moorei DSM 22971, a genome-scale metabolic model of Solobacterium moorei DSM 22971. It holds 3 reactions and 3 genes.

- N-Formimidoyl-L-glutamate + H2O + H+ -> Formamide + L-glutamate(1-) in the cytosol. formimidoylglutamase (EC 3.5.3.8), encoded by g.207281.CDS.566.
- H+ + L-histidine -> CO2 + histamium in the cytosol. Histidine Decarboxylase (EC 4.1.1.22, 4.1.1.28), encoded by g.207281.CDS.721.
- H2O + L-Histidinol phosphate -> L-Histidinol + phosphate in the cytosol. histidinol-phosphatase (EC 3.1.3.15), encoded by g.207281.CDS.730.

Genes: g.207281.CDS.566, g.207281.CDS.721, g.207281.CDS.730